Reactions with no subsystem in Lactobacillus delbrueckii subsp. indicus (part 2 of 2)
Subsystem of Lactobacillus delbrueckii subsp. indicus strain JCM 15610 (Tjmoutinho/Lactobacillus), a genome-scale metabolic model of Lactobacillus delbrueckii subsp. indicus. It holds 263 reactions and 187 genes.

reaction | equation | compartment | EC | gene rule | PMID
rxn05368_c: 8-methyl-3-oxo-decanoyl-ACP:NADP+ oxidoreductase | NADPH + H+ + 8-methyl-3-oxo-decanoyl-ACP → NADP + 8-methyl-3-hydroxy-decanoyl-ACP | cytosol | 1.1.1.0 | - | -
rxn05369_c: 8-methyl-3-hydroxy-decanoyl-ACP hydro-lyase | 8-methyl-3-hydroxy-decanoyl-ACP → H2O + 8-methyl-trans-dec-2-enoyl-ACP | cytosol | 4.2.1.0 | - | -
rxn05435_c: 8-methyl-trans-dec-2-enoyl-ACP:NAD+ oxidoreductase (A-specific) | NADH + H+ + 8-methyl-trans-dec-2-enoyl-ACP → NAD + 8-methyl-decanoyl-ACP | cytosol | 1.3.1.0 | 249265_._4_._peg_._1377 | -
rxn05371_c: 8-methyl-decanoyl-ACP:malonyl-[acyl-carrier-protein] C-acyltransferase (decarboxylating) | Malonyl-acyl-carrierprotein- + 8-methyl-decanoyl-ACP → CO2 + ACP + 10-methyl-3-oxo-dodecanoyl-ACP | cytosol | 2.3.1.0 | 249265_._4_._peg_._1383 and 249265_._4_._peg_._1387 | -
rxn05372_c: 10-methyl-3-oxo-dodecanoyl-ACP:NADP+ oxidoreductase | NADPH + H+ + 10-methyl-3-oxo-dodecanoyl-ACP → NADP + 10-methyl-3-hydroxy-dodecanoyl-ACP | cytosol | 1.1.1.0 | - | -
rxn05373_c: 10-methyl-3-hydroxy-dodecanoyl-ACP hydro-lyase | 10-methyl-3-hydroxy-dodecanoyl-ACP → H2O + 10-methyl-trans-dodec-2-enoyl-ACP | cytosol | 4.2.1.0 | - | -
rxn05436_c: 10-methyl-trans-dodec-2-enoyl-ACP:NAD+ oxidoreductase (A-specific) | NADH + H+ + 10-methyl-trans-dodec-2-enoyl-ACP → NAD + 10-methyl-dodecanoyl-ACP | cytosol | 1.3.1.0 | 249265_._4_._peg_._1377 | -
rxn05375_c: 10-methyl-dodecanoyl-ACP:malonyl-[acyl-carrier-protein] C-acyltransferase (decarboxylating) | Malonyl-acyl-carrierprotein- + 10-methyl-dodecanoyl-ACP → CO2 + ACP + 12-methyl-3-oxo-tetra-decanoyl-ACP | cytosol | 2.3.1.0 | 249265_._4_._peg_._1383 and 249265_._4_._peg_._1387 | -
rxn05376_c: 12-methyl-3-oxo-tetra-decanoyl-ACP:NADP+ oxidoreductase | NADPH + H+ + 12-methyl-3-oxo-tetra-decanoyl-ACP → NADP + 12-methyl-3-hydroxy-tetra-decanoyl-ACP | cytosol | 1.1.1.0 | - | -
rxn05377_c: 12-methyl-3-hydroxy-tetra-decanoyl-ACP hydro-lyase | 12-methyl-3-hydroxy-tetra-decanoyl-ACP → H2O + 12-methyl-trans-tetra-dec-2-enoyl-ACP | cytosol | 4.2.1.0 | - | -
rxn05437_c: 12-methyl-trans-tetra-dec-2-enoyl-ACP:NAD+ oxidoreductase (A-specific) | NADH + H+ + 12-methyl-trans-tetra-dec-2-enoyl-ACP → NAD + 12-methyl-tetra-decanoyl-ACP | cytosol | 1.3.1.0 | 249265_._4_._peg_._1377 | -
rxn05379_c: 12-methyl-tetra-decanoyl-ACP:malonyl-[acyl-carrier-protein] C-acyltransferase (decarboxylating) | Malonyl-acyl-carrierprotein- + 12-methyl-tetra-decanoyl-ACP → CO2 + ACP + 14-methyl-3-oxo-hexa-decanoyl-ACP | cytosol | 2.3.1.0 | 249265_._4_._peg_._1383 and 249265_._4_._peg_._1387 | -
rxn05380_c: 14-methyl-3-oxo-hexa-decanoyl-ACP:NADP+ oxidoreductase | NADPH + H+ + 14-methyl-3-oxo-hexa-decanoyl-ACP → NADP + 14-methyl-3-hydroxy-hexa-decanoyl-ACP | cytosol | 1.1.1.0 | - | -
rxn05381_c: 14-methyl-3-hydroxy-hexa-decanoyl-ACP hydro-lyase | 14-methyl-3-hydroxy-hexa-decanoyl-ACP → H2O + 14-methyl-trans-hexa-dec-2-enoyl-ACP | cytosol | 4.2.1.0 | - | -
rxn05438_c: 14-methyl-trans-hexa-dec-2-enoyl-ACP:NAD+ oxidoreductase (A-specific) | NADH + H+ + 14-methyl-trans-hexa-dec-2-enoyl-ACP → NAD + 14-methyl-hexa-decanoyl-ACP | cytosol | 1.3.1.0 | 249265_._4_._peg_._1377 | -
rxn13783_c: DNA replication | → DNA replication | cytosol | - | (249265_._4_._peg_._1431 or 249265_._4_._peg_._1535) and 249265_._4_._peg_._1 and 249265_._4_._peg_._1071 and 249265_._4_._peg_._1325 and 249265_._4_._peg_._1326 and 249265_._4_._peg_._1438 and 249265_._4_._peg_._1439 and 249265_._4_._peg_._1447 and 249265_._4_._peg_._1518 and 249265_._4_._peg_._1524 and 249265_._4_._peg_._2 and 249265_._4_._peg_._420 and 249265_._4_._peg_._5 and 249265_._4_._peg_._6 and 249265_._4_._peg_._732 and 249265_._4_._peg_._8 and 249265_._4_._peg_._815 and 249265_._4_._peg_._901 and 249265_._4_._peg_._927 | -
rxn03046_c: ATP:guanidinoethyyl-methyl-phosphate phosphotransferase | ATP + Guanidinoethyl methyl phosphate ⇌ ADP + H+ + N'-Phosphoguanidinoethyl methyl phosphate | cytosol | 2.7.3.7 | 249265_._4_._peg_._491 | -
rxn00771_c: ATP:D-ribose-5-phosphate 1-phosphotransferase | ATP + H+ + ribose-5-phosphate ⇌ ADP + Ribose 1,5-bisphosphate | cytosol | 2.7.1.18 | 249265_._4_._peg_._659 | -
rxn10225_c: isohexadecanoyl-phosphatidate cytidylyltransferase | CTP + 1,2-diisohexadecanoyl-sn-glycerol 3-phosphate ⇌ PPi + H+ + CDP-1,2-diisohexadecanoylglycerol | cytosol | 2.7.7.41 | 249265_._4_._peg_._964 | -
rxn03463_c: rxn03463 | CMP-N-acetylneuraminate + GT1a ⇌ CMP + H+ + GQ1 | cytosol | 2.4.99.8 | 249265_._4_._peg_._894 | -
rxn00816_c: Lactose galactohydrolase | H2O + LACT ⇌ D-Glucose + Galactose | cytosol | 3.2.1.108, 3.2.1.23 | 249265_._4_._peg_._1131 or 249265_._4_._peg_._1131 | -
rxn00223_c: D-glucose aldose-ketose-isomerase | D-Glucose ⇌ D-Fructose | cytosol | 5.3.1.5 | 249265_._4_._peg_._653 | -
rxn00547_c: ATP:D-fructose 6-phosphotransferase | ATP + D-Fructose ⇌ ADP + H+ + D-fructose-6-phosphate | cytosol | 2.7.1.1, 2.7.1.4 | 249265_._4_._peg_._57 | -
rxn00557_c: ITP:D-fructose-6-phosphate 1-phosphotransferase | ITP + D-fructose-6-phosphate ⇌ H+ + IDP + D-fructose-1,6-bisphosphate | cytosol | 2.7.1.11 | 249265_._4_._peg_._2003 or 249265_._4_._peg_._2004 | -
rxn00556_c: UTP:D-fructose-6-phosphate 1-phosphotransferase | UTP + D-fructose-6-phosphate ⇌ UDP + H+ + D-fructose-1,6-bisphosphate | cytosol | 2.7.1.11 | 249265_._4_._peg_._2003 or 249265_._4_._peg_._2004 | -
rxn04043_c: ADP:D-fructose-6-phosphate 1-phosphotransferase | ADP + D-fructose-6-phosphate ⇌ AMP + 2 H+ + D-fructose-1,6-bisphosphate | cytosol | 2.7.1.146 | 249265_._4_._peg_._1573 or 249265_._4_._peg_._1574 or 249265_._4_._peg_._499 | -
rxn00554_c: CTP:D-fructose-6-phosphate 1-phosphotransferase | CTP + D-fructose-6-phosphate ⇌ H+ + CDP + D-fructose-1,6-bisphosphate | cytosol | 2.7.1.11 | 249265_._4_._peg_._2003 or 249265_._4_._peg_._2004 | -
rxn00559_c: D-mannose-6-phosphate aldose-ketose-isomerase | D-mannose-6-phosphate ⇌ D-fructose-6-phosphate | cytosol | 5.3.1.8 | 249265_._4_._peg_._56 | -
rxn00558_c: D-glucose-6-phosphate aldose-ketose-isomerase | D-glucose-6-phosphate ⇌ D-fructose-6-phosphate | cytosol | 5.3.1.9 | 249265_._4_._peg_._653 | -
rxn00550_c: beta-D-fructose-2,6-bisphosphate 2-phosphohydrolase | H2O + D-Fructose 2,6-bisphosphate ⇌ Phosphate + 2 H+ + D-fructose-6-phosphate | cytosol | 3.1.3.46 | 249265_._4_._peg_._940 | -
rxn03462_c: Gal-beta1->3GalNAc-beta1->4Gal-beta1->4Glc-beta1->1'Cer galactohydrolase | H2O + GA1 ⇌ Galactose + GA2 | cytosol | 3.2.1.23 | 249265_._4_._peg_._1131 | -
rxn05814_c: ATP:nucleoside-phosphate phosphotransferase | ATP + Nucleoside phosphate ⇌ ADP + NDP | cytosol | 2.7.4.4 | 249265_._4_._peg_._899 | -
rxn08308_c: CDP-diacylglycerol synthetase (n-C14:1) | CTP + 1,2-ditetradec-7-enoyl-sn-glycerol 3-phosphate ⇌ PPi + H+ + CDP-1,2-ditetradec-7-enoylglycerol | cytosol | 2.7.7.41 | 249265_._4_._peg_._964 | -
rxn05733_c: O3-acetyl-L-serine:thiosulfate 2-amino-2-carboxyethyltransferase (reducing, L-cysteine-forming) | H2S2O3 + O-Acetyl-L-serine + trdrd → Acetate + H+ + Sulfite + L-Cysteine + trdox | cytosol | 2.5.1.47, 2.5.1.49 | 249265_._4_._peg_._862 | -
rxn03185_c: rxn03185 | CMP-N-acetylneuraminate + GD1a ⇌ CMP + H+ + GT1b | cytosol | 2.4.99.8 | 249265_._4_._peg_._894 | -
rxn02687_c: rxn02687 | NAD + (R)-Mandelate ⇌ NADH + H+ + Benzoylformate | cytosol | 1.1.1.379, 1.2.1.- | 249265_._4_._peg_._956 | -
rxn02703_c: ATP:sedoheptulose 1-phosphotransferase | ATP + Volemulose ⇌ ADP + Sedoheptulose 1-phosphate | cytosol | 2.7.1.3 | 249265_._4_._peg_._1738 | -
rxn08521_c: reduced-riboflavin:NAD+ oxidoreductase | NADH + 2 H+ + Riboflavin ⇌ NAD + Reduced riboflavin | cytosol | 1.5.1.30, 1.5.1.41 | 249265_._4_._peg_._891 | -
rxn10060_c: NAD kinase (dTTP) | NAD + TTP ⇌ NADP + H+ + dTDP | cytosol | 2.7.1.23 | 249265_._4_._peg_._553 | -
rxn12638_c: methionyl aminopeptidase | H2O + gly-pro-L → Glycine + L-Proline | cytosol | - | 249265_._4_._peg_._522 or 249265_._4_._peg_._887 | -
rxn10222_c: isotetradecanoyl-phosphatidate cytidylyltransferase | CTP + 1,2-diisotetradecanoyl-sn-glycerol 3-phosphate ⇌ PPi + H+ + CDP-1,2-diisotetradecanoylglycerol | cytosol | 2.7.7.41 | 249265_._4_._peg_._964 | -
rxn08792_c: lactate oxidation | L-Lactate + Ubiquinone-8 → Pyruvate + Ubiquinol-8 | cytosol | 1.1.2.3 | 249265_._4_._peg_._112 or 249265_._4_._peg_._85 | -
rxn03848_c: Biuret amidohydrolase | H2O + H+ + Biuret ⇌ CO2 + NH3 + Urea | cytosol | 3.5.1.84 | 249265_._4_._peg_._723 or 249265_._4_._peg_._96 | -
rxn05450_c: 14-methyl-trans-pentadec-2-enoyl-ACP:NAD+ oxidoreductase (A-specific) | NADH + H+ + 14-methyl-trans-pentadec-2-enoyl-ACP → NAD + 14-methyl-pentadecanoyl-ACP | cytosol | 1.3.1.0 | 249265_._4_._peg_._1377 | -
rxn03406_c: Undecaprenyl-diphospho-N-acetylmuramoyl-(N-acetylglucosamine)- | ATP + NH3 + Undecaprenyl-diphospho-N-acetylmuramoyl-(N-acetylglucosamine)-L-alanyl-D-glutamyl-L-lysyl-D-alanyl-D-alanine → ADP + Phosphate + H+ + Undecaprenyl-diphospho-N-acetylmuramoyl-(N-acetylglucosamine)-L-alanyl-D-glutaminyl-L-lysyl-D-alanyl-D-alanine | cytosol | 6.3.1.2 | 249265_._4_._peg_._848 | -
rxn05448_c: 10-methyl-trans-undec-2-enoyl-ACP:NAD+ oxidoreductase (A-specific) | NADH + H+ + 10-methyl-trans-undec-2-enoyl-ACP → NAD + 10-methyl-undecanoyl-ACP | cytosol | 1.3.1.0 | 249265_._4_._peg_._1377 | -
rxn05425_c: 10-methyl-undecanoyl-ACP:malonyl-[acyl-carrier-protein] C-acyltransferase (decarboxylating) | Malonyl-acyl-carrierprotein- + 10-methyl-undecanoyl-ACP → CO2 + ACP + 12-methyl-3-oxo-tridecanoyl-ACP | cytosol | 2.3.1.0 | 249265_._4_._peg_._1383 and 249265_._4_._peg_._1387 | -
rxn05446_c: 6-methyl-trans-hept-2-enoyl-ACP:NAD+ oxidoreductase (A-specific) | NADH + H+ + 6-methyl-trans-hept-2-enoyl-ACP → NAD + 6-methyl-heptanoyl-ACP | cytosol | 1.3.1.0 | 249265_._4_._peg_._1377 | -
rxn05417_c: 6-methyl-heptanoyl-ACP:malonyl-[acyl-carrier-protein] C-acyltransferase (decarboxylating) | Malonyl-acyl-carrierprotein- + 6-methyl-heptanoyl-ACP → CO2 + ACP + 8-methyl-3-oxo-nonanoyl-ACP | cytosol | 2.3.1.0 | 249265_._4_._peg_._1383 and 249265_._4_._peg_._1387 | -
rxn09562_c: guanylate kinase (GMP:dATP) | H+ + dATP + GMP ⇌ GDP + dADP | cytosol | - | 249265_._4_._peg_._899 | -
rxn03282_c: rxn03282 | NAD + 5beta-Cholestane-3alpha,7alpha,26-triol ⇌ NADH + H+ + 3alpha,7alpha-Dihydroxy-5beta-cholestan-26-al | cytosol | 1.1.1.1 | 249265_._4_._peg_._1582 | -
rxn13784_c: RNA transcription | → RNA transcription | cytosol | - | (249265_._4_._peg_._1093 or 249265_._4_._peg_._1094 or 249265_._4_._peg_._1095 or 249265_._4_._peg_._1103) and 249265_._4_._peg_._127 and 249265_._4_._peg_._128 and 249265_._4_._peg_._2042 and 249265_._4_._peg_._342 and 249265_._4_._peg_._343 and 249265_._4_._peg_._378 and 249265_._4_._peg_._926 and 249265_._4_._peg_._969 | -
rxn11732_c: rxn11732 | NAD + 2-Hydroxyglutarate ⇌ NADH + 2-Oxoglutarate + H+ | cytosol | 1.1.1.95 | 249265_._4_._peg_._1286 | -
rxn10432_c: (S)-alpha-hydroxyglutarate dehydrogenase | NAD + (S)-2-Hydroxyglutarate ⇌ NADH + 2-Oxoglutarate + H+ | cytosol | 1.1.1.399, 1.1.1.95 | 249265_._4_._peg_._1286 | -
rxn08306_c: CDP-diacylglycerol synthetase (n-C12:0) | CTP + 1,2-didodecanoyl-sn-glycerol 3-phosphate ⇌ PPi + H+ + CDP-1,2-didodecanoylglycerol | cytosol | 2.7.7.41 | 249265_._4_._peg_._964 | -
rxn12643_c: aminopeptidase | H2O + Ala-Leu → L-Alanine + L-Leucine | cytosol | 3.4.13.18 | 249265_._4_._peg_._522 or 249265_._4_._peg_._887 | -
rxn10294_c: isotetradecanoyl-lipoteichoic acid synthesis (n=24), linked, unsubstituted | 24 CDPglycerol + Diglucosyl-1,2 diisotetradecanoylglycerol ⇌ 24 CMP + 24 H+ + Isotetradecanoyllipoteichoic acid (n=24), linked, unsubstituted | cytosol | 2.7.8.12 | 249265_._4_._peg_._403 | -
rxn10321_c: isotetradecanoyl-lipoteichoic acid synthesis (n=24), unlinked, D-alanine substituted | 24 ATP + 24 D-Alanine + Isotetradecanoyllipoteichoic acid (n=24), linked, unsubstituted → 24 PPi + 24 AMP + 48 H+ + Isotetradecanoyllipoteichoic acid (n=24), linked, D-alanine substituted | cytosol | - | 249265_._4_._peg_._1964 | -
rxn10303_c: isotetradecanoyl-lipoteichoic acid synthesis (n=24), linked, glucose substituted | 24 UDP-glucose + Isotetradecanoyllipoteichoic acid (n=24), linked, unsubstituted ⇌ 24 UDP + Isotetradecanoyllipoteichoic acid (n=24), linked, glucose substituted | cytosol | 2.4.1.52 | 249265_._4_._peg_._406 | -
rxn05872_c: Secondary_alcohol:NAD+ oxidoreductase | NAD + Secondary alcohol ⇌ NADH + H+ + Ketone | cytosol | 1.1.1.1 | 249265_._4_._peg_._1582 | -
rxn13782_c: Protein biosynthesis | → Protein biosynthesis | cytosol | - | (249265_._4_._peg_._1134 or 249265_._4_._peg_._1315) and (249265_._4_._peg_._1546 or 249265_._4_._peg_._841) and 249265_._4_._peg_._1084 and 249265_._4_._peg_._1090 and 249265_._4_._peg_._1091 and 249265_._4_._peg_._11 and 249265_._4_._peg_._1391 and 249265_._4_._peg_._1392 and 249265_._4_._peg_._1458 and 249265_._4_._peg_._1470 and 249265_._4_._peg_._1494 and 249265_._4_._peg_._1538 and 249265_._4_._peg_._1542 and 249265_._4_._peg_._1556 and 249265_._4_._peg_._1562 and 249265_._4_._peg_._1707 and 249265_._4_._peg_._2043 and 249265_._4_._peg_._228 and 249265_._4_._peg_._295 and 249265_._4_._peg_._299 and 249265_._4_._peg_._313 and 249265_._4_._peg_._324 and 249265_._4_._peg_._330 and 249265_._4_._peg_._348 and 249265_._4_._peg_._349 and 249265_._4_._peg_._351 and 249265_._4_._peg_._352 and 249265_._4_._peg_._353 and 249265_._4_._peg_._354 and 249265_._4_._peg_._355 and 249265_._4_._peg_._356 and 249265_._4_._peg_._357 and 249265_._4_._peg_._358 and 249265_._4_._peg_._359 and 249265_._4_._peg_._360 and 249265_._4_._peg_._361 and 249265_._4_._peg_._362 and 249265_._4_._peg_._363 and 249265_._4_._peg_._364 and 249265_._4_._peg_._365 and 249265_._4_._peg_._366 and 249265_._4_._peg_._367 and 249265_._4_._peg_._368 and 249265_._4_._peg_._369 and 249265_._4_._peg_._370 and 249265_._4_._peg_._371 and 249265_._4_._peg_._375 and 249265_._4_._peg_._376 and 249265_._4_._peg_._377 and 249265_._4_._peg_._379 and 249265_._4_._peg_._384 and 249265_._4_._peg_._385 and 249265_._4_._peg_._423 and 249265_._4_._peg_._424 and 249265_._4_._peg_._425 and 249265_._4_._peg_._681 and 249265_._4_._peg_._687 and 249265_._4_._peg_._7 and 249265_._4_._peg_._709 and 249265_._4_._peg_._733 and 249265_._4_._peg_._734 and 249265_._4_._peg_._765 and 249265_._4_._peg_._816 and 249265_._4_._peg_._822 and 249265_._4_._peg_._823 and 249265_._4_._peg_._836 and 249265_._4_._peg_._837 and 249265_._4_._peg_._885 and 249265_._4_._peg_._886 and 249265_._4_._peg_._9 and 249265_._4_._peg_._902 and 249265_._4_._peg_._914 and 249265_._4_._peg_._933 and 249265_._4_._peg_._938 and 249265_._4_._peg_._959 | -
rxn08310_c: CDP-diacylglycerol synthetase (n-C16:1) | CTP + 1,2-dihexadec-9-enoyl-sn-glycerol 3-phosphate ⇌ PPi + H+ + CDP-1,2-dihexadec-9-enoylglycerol | cytosol | 2.7.7.41 | 249265_._4_._peg_._964 | -
rxn10224_c: anteisopentadecanoyl-phosphatidate cytidylyltransferase | CTP + 1,2-dianteisopentadecanoyl-sn-glycerol 3-phosphate ⇌ PPi + H+ + CDP-1,2-dianteisopentadecanoylglycerol | cytosol | 2.7.7.41 | 249265_._4_._peg_._964 | -
rxn02737_c: UDPglucosamine 4-epimerase | UDP-glucosamine ⇌ UDP-galactosamine | cytosol | 5.1.3.16 | 249265_._4_._peg_._1662 or 249265_._4_._peg_._1823 | -
rxn08025_c: Arbutin 6-phosphate glucohydrolase | H2O + Arbutin-6P ⇌ D-glucose-6-phosphate + Quinol | cytosol | 3.2.1.86 | 249265_._4_._peg_._1097 or 249265_._4_._peg_._261 | -
rxn09992_c: 6-phospho-beta-glucosidase | H2O + Salicin-6P → D-glucose-6-phosphate + Saligenin | cytosol | - | 249265_._4_._peg_._1097 or 249265_._4_._peg_._261 | -
rxn01754_c: ATP:erythritol 4-phosphotransferase | ATP + Phycite ⇌ ADP + D-Erythritol 4-phosphate | cytosol | 2.7.1.27 | 249265_._4_._peg_._1929 | -
rxn05460_c: 3-Oxooctodecanoyl-ACP:malonyl-[acyl-carrier-protein] C-acyltransferase (decarboxylating) | hexadecanoyl-acp + Malonyl-acyl-carrierprotein- → CO2 + ACP + 3-Oxooctodecanoyl-ACP | cytosol | 2.3.1.0 | 249265_._4_._peg_._1383 and 249265_._4_._peg_._1387 | -
rxn04132_c: rxn04132 | H2O + 5-Hydroxyisourate → CO2 + H+ + (R)-Allantoin | cytosol | - | - | -
rxn10296_c: anteisopentadecanoyl-lipoteichoic acid synthesis (n=24), linked, unsubstituted | 24 CDPglycerol + Diglucosyl-1,2 dianteisopentadecanoylglycerol ⇌ 24 CMP + 24 H+ + Anteisopentadecanoyllipoteichoic acid (n=24), linked, unsubstituted | cytosol | 2.7.8.12 | 249265_._4_._peg_._403 | -
rxn10305_c: anteisopentadecanoyl-lipoteichoic acid synthesis (n=24), linked, glucose substituted | 24 UDP-glucose + Anteisopentadecanoyllipoteichoic acid (n=24), linked, unsubstituted ⇌ 24 UDP + Anteisopentadecanoyllipoteichoic acid (n=24), linked, glucose substituted | cytosol | 2.4.1.52 | 249265_._4_._peg_._406 | -
rxn10323_c: anteisopentadecanoyl-lipoteichoic acid synthesis (n=24), unlinked, D-alanine substituted | 24 ATP + 24 D-Alanine + Anteisopentadecanoyllipoteichoic acid (n=24), linked, unsubstituted → 24 PPi + 24 AMP + 47 H+ + Anteisopentadecanoyllipoteichoic acid (n=24), linked, D-alanine substituted | cytosol | - | 249265_._4_._peg_._1964 | -
rxn06897_c: UDPglucose:cis-p-coumarate beta-D-glucosyltransferase | UDP-glucose + cis-p-Coumarate ⇌ UDP + 4'-O-beta-D-Glucosyl-cis-p-coumarate | cytosol | 2.4.1.209 | 249265_._4_._peg_._1371 or 249265_._4_._peg_._1372 | -
rxn06197_c: ATP:protein-L-histidine N(pi)-phosphotransferase | ATP + Protein histidine ⇌ ADP + H+ + Protein N-pros-phosphohistidine | cytosol | 2.7.13.1 | 249265_._4_._peg_._647 | -
rxn03380_c: L-Serine hydro-lyase (adding homocysteine) | L-Serine + Selenohomocysteine ⇌ H2O + Selenocystathionine | cytosol | 4.2.1.22 | 249265_._4_._peg_._456 | -
rxn08312_c: CDP-diacylglycerol synthetase (n-C18:1) | CTP + 1,2-dioctadec-11-enoyl-sn-glycerol 3-phosphate ⇌ PPi + H+ + CDP-1,2-dioctadec-11-enoylglycerol | cytosol | 2.7.7.41 | 249265_._4_._peg_._964 | -
rxn06750_c: rxn06750 | CMP-N-acetylneuraminate + GM2 ⇌ CMP + H+ + GD2 | cytosol | 2.4.99.8 | 249265_._4_._peg_._894 | -
rxn08309_c: CDP-diacylglycerol synthetase (n-C16:0) | CTP + 1,2-dihexadecanoyl-sn-glycerol 3-phosphate ⇌ PPi + H+ + CDP-1,2-dihexadecanoylglycerol | cytosol | 2.7.7.41 | 249265_._4_._peg_._964 | -
rxn05445_c: 4-methyl-trans-pent-2-enoyl-ACP:NAD+ oxidoreductase (A-specific) | NADH + H+ + 4-methyl-trans-pent-2-enoyl-ACP → NAD + 4-methyl-pentanoyl-ACP | cytosol | 1.3.1.0 | 249265_._4_._peg_._1377 | -
rxn05413_c: 4-methyl-pentanoyl-ACP:malonyl-[acyl-carrier-protein] C-acyltransferase (decarboxylating) | Malonyl-acyl-carrierprotein- + 4-methyl-pentanoyl-ACP → CO2 + ACP + 6-methyl-3-oxo-heptanoyl-ACP | cytosol | 2.3.1.0 | 249265_._4_._peg_._1383 and 249265_._4_._peg_._1387 | -
rxn05449_c: 12-methyl-trans-tridec-2-enoyl-ACP:NAD+ oxidoreductase (A-specific) | NADH + H+ + 12-methyl-trans-tridec-2-enoyl-ACP → NAD + 12-methyl-tridecanoyl-ACP | cytosol | 1.3.1.0 | 249265_._4_._peg_._1377 | -
rxn05429_c: 12-methyl-tridecanoyl-ACP:malonyl-[acyl-carrier-protein] C-acyltransferase (decarboxylating) | Malonyl-acyl-carrierprotein- + 12-methyl-tridecanoyl-ACP → CO2 + ACP + 14-methyl-3-oxo-pentadecanoyl-ACP | cytosol | 2.3.1.0 | 249265_._4_._peg_._1383 and 249265_._4_._peg_._1387 | -
rxn06870_c: [Protein]-L-serine epimerase | Protein serine ⇌ [Protein]-D-serine | cytosol | 5.1.1.16 | 249265_._4_._peg_._478 | -
rxn00773_c: ADP:D-ribose-5-phosphate adenylyltransferase | ADP + ribose-5-phosphate ⇌ Phosphate + ADPribose | cytosol | 2.7.7.35 | 249265_._4_._peg_._1764 | -
rxn10295_c: isopentadecanoyl-lipoteichoic acid synthesis (n=24), linked, unsubstituted | 24 CDPglycerol + Diglucosyl-1,2 diisopentadecanoylglycerol ⇌ 24 CMP + 24 H+ + Isopentadecanoyllipoteichoic acid (n=24), linked, unsubstituted | cytosol | 2.7.8.12 | 249265_._4_._peg_._403 | -
rxn10304_c: isopentadecanoyl-lipoteichoic acid synthesis (n=24), linked, glucose substituted | 24 UDP-glucose + Isopentadecanoyllipoteichoic acid (n=24), linked, unsubstituted ⇌ 24 UDP + Isopentadecanoyllipoteichoic acid (n=24), linked, glucose substituted | cytosol | 2.4.1.52 | 249265_._4_._peg_._406 | -
rxn10322_c: isopentadecanoyl-lipoteichoic acid synthesis (n=24), unlinked, D-alanine substituted | 24 ATP + 24 D-Alanine + Isopentadecanoyllipoteichoic acid (n=24), linked, unsubstituted → 24 PPi + 24 AMP + 48 H+ + Isopentadecanoyllipoteichoic acid (n=24), linked, D-alanine substituted | cytosol | - | 249265_._4_._peg_._1964 | -
rxn06728_c: CMP-N-acetylneuraminate:alpha-N-acetylneuraminyl-2,3-beta-D-galactoside alpha-2,8-N-acetylneuraminyltransferase | CMP-N-acetylneuraminate + alpha-N-Acetylneuraminyl-2,3-beta-D-galactosyl-R ⇌ CMP + H+ + alpha-N-Acetylneuraminyl-2,8-alpha-N-acetylneuraminyl-2,3-beta-D- galactosyl-R | cytosol | 2.4.99.8 | 249265_._4_._peg_._894 | -
rxn03002_c: S-Methyl-3-phospho-1-thio-D-glycerate phosphohydrolase | H2O + S-Methyl-3-phospho-1-thio-D-glycerate ⇌ Phosphate + H+ + S-Methyl-1-thio-D-glycerate | cytosol | 3.1.3.14 | 249265_._4_._peg_._1245 or 249265_._4_._peg_._2067 or 249265_._4_._peg_._2111 or 249265_._4_._peg_._2112 | -
rxn02391_c: Lysolecithin 2,3-acylmutase | 3-Lysolecithin ⇌ 2-Lysolecithin | cytosol | 5.4.1.1 | 249265_._4_._peg_._616 | -
rxn10223_c: isopentadecanoyl-phosphatidate cytidylyltransferase | CTP + 1,2-diisopentadecanoyl-sn-glycerol 3-phosphate ⇌ PPi + H+ + CDP-1,2-diisopentadecanoylglycerol | cytosol | 2.7.7.41 | 249265_._4_._peg_._964 | -
rxn01241_c: Dihydrolipoamide:NAD+ oxidoreductase | NAD + Dihydrolipoamide ⇌ NADH + H+ + Lipoamide | cytosol | 1.8.1.4 | 249265_._4_._peg_._720 | -
rxn00608_c: 6-phospho-beta-D-glucosyl-(1->4)-D-glucose 6-phosphoglucohydrolase | H2O + cellobiose 6-phoshate → D-Glucose + D-glucose-6-phosphate | cytosol | 3.2.1.86 | (249265_._4_._peg_._1097 or 249265_._4_._peg_._261) or (249265_._4_._peg_._1097 or 249265_._4_._peg_._261) | -
rxn05447_c: 8-methyl-trans-non-2-enoyl-ACP:NAD+ oxidoreductase (A-specific) | NADH + H+ + 8-methyl-trans-non-2-enoyl-ACP → NAD + 8-methyl-nonanoyl-ACP | cytosol | 1.3.1.0 | 249265_._4_._peg_._1377 | -
rxn05421_c: 8-methyl-nonanoyl-ACP:malonyl-[acyl-carrier-protein] C-acyltransferase (decarboxylating) | Malonyl-acyl-carrierprotein- + 8-methyl-nonanoyl-ACP → CO2 + ACP + 10-methyl-3-oxo-undecanoyl-ACP | cytosol | 2.3.1.0 | 249265_._4_._peg_._1383 and 249265_._4_._peg_._1387 | -
rxn10290_c: myristoyl-lipoteichoic acid synthesis (n=24), linked, unsubstituted | 24 CDPglycerol + Diglucosyl-1,2 dimyristoylglycerol ⇌ 24 CMP + 24 H+ + Myristoyllipoteichoic acid (n=24), linked, unsubstituted | cytosol | 2.7.8.12 | 249265_._4_._peg_._403 | -
rxn10317_c: myristoyl-lipoteichoic acid synthesis (n=24), unlinked, D-alanine substituted | 24 ATP + 24 D-Alanine + Myristoyllipoteichoic acid (n=24), linked, unsubstituted → 24 PPi + 24 AMP + 50 H+ + Myristoyllipoteichoic acid (n=24), linked, D-alanine substituted | cytosol | - | 249265_._4_._peg_._1964 | -
rxn10299_c: myristoyl-lipoteichoic acid synthesis (n=24), linked, glucose substituted | 24 UDP-glucose + Myristoyllipoteichoic acid (n=24), linked, unsubstituted ⇌ 24 UDP + Myristoyllipoteichoic acid (n=24), linked, glucose substituted | cytosol | 2.4.1.52 | 249265_._4_._peg_._406 | -
rxn03409_c: Undecaprenyl-diphospho-N-acetylmuramoyl-(N-acetylglucosamine)- | ATP + NH3 + Undecaprenyl-diphospho-N-acetylmuramoyl--N-acetylglucosamine-L-ala-D-glu-meso-2-6-diaminopimeloyl-D-ala-D-ala → ADP + Phosphate + H+ + Undecaprenyl-diphospho-N-acetylmuramoyl-(N-acetylglucosamine)-L-alanyl-D-glutaminyl-meso-2,6-diaminopimeloyl-D-alanyl-D-alanine | cytosol | 6.3.1.2 | 249265_._4_._peg_._848 | -
rxn10192_c: CDP-glycerol:poly(glycerophosphate) glycerophosphotransferase | 45 CDPglycerol + N-Acetyl-beta-D-mannosaminyl-1,4-N-acetyl-D- glucosaminyldiphosphoundecaprenol ⇌ 45 CMP + 45 H+ + Prenol-45n teichoic acid | cytosol | 2.7.8.12 | 249265_._4_._peg_._403 and 249265_._4_._peg_._403 | -
rxn10193_c: Poly(glycerol-phosphate) alpha-glucosyltransferase | 45 UDP-glucose + Prenol-45n teichoic acid ⇌ 45 UDP + Prenol-45n teichoic acid-glucose substituted | cytosol | 2.4.1.52 | 249265_._4_._peg_._406 | -
rxn10191_c: D-alanine-poly(phosphoribitol) ligase | 45 ATP + 45 D-Alanine + Prenol-45n teichoic acid → 45 PPi + 45 AMP + 90 H+ + Prenol-45n teichoic acid-alanine substituted | cytosol | 6.1.1.13 | 249265_._4_._peg_._1964 and 249265_._4_._peg_._1966 and 249265_._4_._peg_._1967 | -
rxn10052_c: adenylate kinase (Inorganic triphosphate) | AMP + Triphosphate ⇌ ADP + PPi | cytosol | - | 249265_._4_._peg_._373 | -
rxn04133_c: rxn04133 | H2O + 5-Hydroxyisourate → CO2 + H+ + Allantoin | cytosol | - | - | -
rxn10289_c: palmitoyl-lipoteichoic acid synthesis (n=24), linked, unsubstituted | 24 CDPglycerol + Diglucosyl-1,2 dipalmitoylglycerol ⇌ 24 CMP + 24 H+ + Palmitoyllipoteichoic acid (n=24), linked, unsubstituted | cytosol | 2.7.8.12 | 249265_._4_._peg_._403 | -
rxn10298_c: palmitoyl-lipoteichoic acid synthesis (n=24), linked, glucose substituted | 24 UDP-glucose + Palmitoyllipoteichoic acid (n=24), linked, unsubstituted ⇌ 24 UDP + Palmitoyllipoteichoic acid (n=24), linked, glucose substituted | cytosol | 2.4.1.52 | 249265_._4_._peg_._406 | -
rxn10316_c: palmitoyl-lipoteichoic acid synthesis (n=24), unlinked, D-alanine substituted | 24 ATP + 24 D-Alanine + Palmitoyllipoteichoic acid (n=24), linked, unsubstituted → 24 PPi + 24 AMP + 48 H+ + Palmitoyllipoteichoic acid (n=24), linked, D-alanine substituted | cytosol | - | 249265_._4_._peg_._1964 | -
rxn09296_c: hydrogen peroxide reductase (thioredoxin) | H2O2 + trdrd → 2 H2O + trdox | cytosol | 1.11.1.- | Thioredoxin | -
rxn05464_c: trans-Octodec-2-enoyl-ACP:NAD+ oxidoreductase (A-specific) | NADH + H+ + trans-Octodec-2-enoyl-ACP → NAD + Octodecanoyl-ACP | cytosol | 1.3.1.0 | 249265_._4_._peg_._1377 | -
rxn06759_c: rxn06759 | CMP-N-acetylneuraminate + GM1 ⇌ CMP + H+ + GD1b | cytosol | 2.4.99.8 | 249265_._4_._peg_._894 | -
rxn08307_c: CDP-diacylglycerol synthetase (n-C14:0) | CTP + 1,2-ditetradecanoyl-sn-glycerol 3-phosphate ⇌ PPi + H+ + CDP-1,2-ditetradecanoylglycerol | cytosol | 2.7.7.41 | 249265_._4_._peg_._964 | -
rxn06517_c: S-Alkyl-L-cysteine S-oxide alkyl-sulfenate-lyase | S-Alkyl-L-cysteine S-oxide ⇌ Dehydroalanine + Alkyl sulfenate | cytosol | 4.4.1.4 | 249265_._4_._peg_._883 | -
rxn00905_c: 2-dehydropantoate formaldehyde-lyase (3-methyl-2-oxobutanoate-forming) | 2-Dehydropantoate ⇌ Formaldehyde + 3-Methyl-2-oxobutanoate | cytosol | 2.1.2.11, 4.1.2.12 | 249265_._4_._peg_._879 | -
rxn03618_c: formaldehyde:NAD+ oxidoreductase (mycothiol-formylating) | NAD + Formaldehyde + Mycothiol ⇌ NADH + H+ + S-Formylmycothiol | cytosol | 1.2.1.-, 1.2.1.66 | 249265_._4_._peg_._956 | -
rxn08843_c: Lysophospholipase L2 (2-acylglycerophosphoethanolamine, n-C18:0) | H+ + Glycerophosphoethanolamine + ocdca → H2O + 2-Acyl-sn-glycero-3-phosphoethanolamine (n-C18:0) | cytosol | 3.1.1.5 | - | -
rxn09135_c: Phospholipase A1 (phosphatidylethanolamine, n-C18:0) (periplasm) | H+ + ocdca + 2-Acyl-sn-glycero-3-phosphoethanolamine (n-C18:0) → H2O + phosphatidylethanolamine dioctadecanoyl | cytosol | 3.1.1.32 | - | -
rxn00137_c: Adenosine 3',5'-bisphosphate 3'-phosphohydrolase | H2O + Adenosine 3-5-bisphosphate → Phosphate + AMP | cytosol | 3.1.3.7 | - | -
rxn10197_c: TECA4S | H2O + 30 UDP-glucose + 30 UDP-N-acetyl-D-galactosamine → 30 UDP + 30 H+ + 30 UMP + tcam | cytosol | - | - | -
rxn12224_c: 2-octaprenyl-6-methoxyphenol hydroxylase | O2 + 2-Octaprenyl-6-methoxyphenol → H2O + 2-Octaprenyl-6-methoxy-1,4-benzoquinone | cytosol | - | - | -
rxn12225_c: 2-octaprenylphenol hydroxylase | O2 + 2 2-Octaprenylphenol → 2 2-Octaprenyl-6-hydroxyphenol | cytosol | - | - | -
rxn08850_c: Lysophospholipase L2 (2-acylglycerophosphoglycerol, n-C18:0) | H+ + ocdca + Glycerophosphoglycerol → H2O + 2-Acyl-sn-glycero-3-phosphoglycerol octadecanoyl | cytosol | 3.1.1.5 | - | -
rxn09142_c: Phospholipase A1 (phosphatidylglycerol, n-C18:0) (periplasm) | H+ + ocdca + 2-Acyl-sn-glycero-3-phosphoglycerol octadecanoyl → H2O + Phosphatidylglycerol dioctadecanoyl | cytosol | 3.1.1.32 | - | -
rxn10336_c: stearoyl-cardiolipin synthase | 2 Phosphatidylglycerol dioctadecanoyl → Glycerol + Stearoylcardiolipin (B. subtilis) | cytosol | - | - | -
rxn03891_c: trans-hexaprenyltranstransferase | Isopentenyldiphosphate + all-trans-Hexaprenyl diphosphate → PPi + H+ + all-trans-Heptaprenyl diphosphate | cytosol | 2.5.1.-, 2.5.1.30 | - | -
rxn12008_c: rxn12008 | Isopentenyldiphosphate + all-trans-Heptaprenyl diphosphate → PPi + H+ + Farnesylfarnesylgeraniol | cytosol | 2.5.1.- | - | -
rxn00953_c: L-Serine hydro-lyase (adding homocysteine) | L-Serine + Homocysteine ⇌ H2O + Cystathionine | cytosol | 4.2.1.22 | 249265_._4_._peg_._456 or 249265_._4_._peg_._456 | -
rxn00950_c: Cystathionine L-homocysteine-lyase (deaminating) | H2O + Cystathionine → NH3 + Pyruvate + Homocysteine | cytosol | 4.4.1.8 | 249265_._4_._peg_._883 | -
rxn06672_c: biotin-carboxyl-carrier-protein:carbon-dioxide ligase (ADP-forming) | ATP + H2CO3 + Holo-[carboxylase] ⇌ ADP + Phosphate + H+ + Carboxybiotin-carboxyl-carrier protein | cytosol | 6.3.4.14 | 249265_._4_._peg_._1380 and 249265_._4_._peg_._1382 | -
rxn06673_c: Acetyl-CoA:carbon-dioxide ligase (ADP-forming) | Acetyl-CoA + Carboxybiotin-carboxyl-carrier protein → Malonyl-CoA + Holo-[carboxylase] | cytosol | 6.4.1.2 | 249265_._4_._peg_._1378 and 249265_._4_._peg_._1379 | -
rxn06771_c: S-Adenosyl-L-methionine:[myelin-basic-protein]-arginine Nw-methyltransferase | S-Adenosyl-L-methionine + [Myelin basic protein]-arginine ⇌ S-Adenosyl-homocysteine + H+ + [Myelin basic protein]-N(omega)-methylarginine | cytosol | 2.1.1.126 | 249265_._4_._peg_._1473 | -
rxn13661_c: S-adenosylmethione:2-demthylmenaquinone methyltransferase (menaquinone 7) | S-Adenosyl-homocysteine + H+ + Menaquinone 7 → S-Adenosyl-L-methionine + 2dmmq7 | cytosol | - | - | -
rxn10094_c: S-adenosylmethione:2-demethylmenaquinone methyltransferase | S-Adenosyl-L-methionine + 2-Demethylmenaquinone 8 → S-Adenosyl-homocysteine + H+ + Menaquinone 8 | cytosol | - | - | -
rxn08793_c: L-Lactate dehydrogenase (menaquinone) | L-Lactate + Menaquinone 8 → Pyruvate + Menaquinol 8 | cytosol | 1.1.2.3 | 249265_._4_._peg_._112 or 249265_._4_._peg_._85 | -
rxn05267_c: 1,4-dihydroxy-2-naphthoate octaprenyltransferase | NADH + CO2 + PPi + H+ + 2dmmq7 → NAD + 1-4-Dihydroxy-2-naphthoate + all-trans-Heptaprenyl diphosphate | cytosol | - | - | -